EMBL GEMs Akkermansia muciniphila ATCC BAA 835: Transport, Outer Membrane
Organism: Akkermansia muciniphila ATCC BAA 835
8 reactions and 2 genes.
The model file names no subsystems; reactions are grouped by the subsystem or pathway that their identifiers have in BiGG, VMH, KEGG or MetaCyc, so a group may be only a fragment of its pathway.

1. 1,4-alpha-D-glucan transport via diffusion (extracellular to periplasm) irreversible (14GLUCANtexi), EC 2.4.1.161
   1,4-alpha-D-glucan [extracellular space] → 1,4-alpha-D-glucan [periplasm]

2. Fe(III)hydroxamine transport via ton system (extracellular) (FE3HOXtonex)
   Fe(III)hydroxamate [extracellular space] + H+ [periplasm] → H+ [cytosol] + Fe(III)hydroxamate [periplasm]

3. Fe-enterobactin transport via ton system (extracellular) (FEENTERtonex)
   Fe-enterobactin [extracellular space] + H+ [periplasm] → H+ [cytosol] + Fe-enterobactin [periplasm]

4. Guanine transport via diffusion (extracellular to periplasm) (GUAtex)
   Guanine [extracellular space] ⇌ Guanine [periplasm]
   Genes: WP_087393713.1

5. 4-hydroxyphenylacetate transport via diffusion (extracellular to periplasm) (HPAtex)
   4-Hydroxyphenylacetate [extracellular space] ⇌ 4-Hydroxyphenylacetate [periplasm]
   Genes: WP_012421187.1

6. KDO(2)-lipid IV A transport via vector (periplasm to extracellular) (K2L4Atex)
   KDO(2)-lipid IV(A) [periplasm] → KDO(2)-lipid IV(A) [extracellular space]

7. Protoheme transport irreversible out via diffusion (periplasm to extracellular) (PHEMEtiex)
   Protoheme [periplasm] → Protoheme [extracellular space]

8. Toluene  outer membrane porin transport (TOLtex)
   Toluene [extracellular space] ⇌ Toluene [periplasm]
   Genes: WP_087393713.1

Genes: WP_087393713.1, WP_012421187.1